Pathway: Nitrogen metabolism - Herbaspirillum seropedicae Z67
KEGG pathway hsz00910
Organism: Herbaspirillum seropedicae Z67 (Prokaryotes > Bacteria > Betaproteobacteria > Herbaspirillum)
The steps and any description are KEGG's general ones. This genome's genes are matched to them by orthology.
Class: Metabolism > Energy metabolism

The biological process of the nitrogen cycle is a complex interplay among different microorganisms catalyzing different reactions, where nitrogen is found in various oxidation states ranging from +5 in nitrate to -3 in ammonia. The core nitrogen cycle involves four reduction pathways and two oxidation pathways. Nitrogen fixation is the process of reducing atmospheric molecular nitrogen to ammonia, a biologically useful reduced form incorporated into amino acids and other vital compounds. The ability of fixing atmospheric nitrogen by the nitrogenase enzyme complex is present in restricted prokaryotes (diazotrophs). The other reduction pathways are assimilatory nitrate reduction and dissimilatory nitrate reduction both for conversion to ammonia, and denitrification. Denitrification is a respiration in which nitrate or nitrite is reduced as a terminal electron acceptor under low oxygen or anoxic conditions, producing gaseous nitrogen compounds (N2, NO and N2O) to the atmosphere. The two oxidation pathways are nitrification and anaerobic ammonium oxidation (anammox). Nitrification is the oxidation of ammonia (NH3) with oxygen into nitrite followed by the oxidation of nitrite into nitrate. The first step is performed by ammonia-oxidizing microorganisms (e.g., Nitrosomonas and Nitrosococcus) and the second step by nitrite-oxidizing microorganisms (e.g., Nitrobacter). Anammox is a biochemical process of oxidizing ammonium (NH4+) into dinitrogen gas (N2) using nitrite as an electron acceptor. It occurs in the anammoxosome, a membrane bound compartment inside the cytoplasm, of anammox bacteria (e.g., Planctomycetes).

Dissimilatory nitrate reduction, nitrate => ammonia (module M00530, complete in this genome):
Step 1: Nitrate => Nitrite. Nitrite + Acceptor + H2O <=> Nitrate + Reduced acceptor (R00798, EC 1.7.99.-). Catalysed by nitrate reductase / nitrite oxidoreductase, alpha subunit: narZ (ACP92_18145); nitrate reductase / nitrite oxidoreductase, beta subunit: narH (ACP92_18150); assimilatory nitrate reductase catalytic subunit: ACP92_14535; nitrate reductase gamma subunit: ACP92_18160. Alternatively: Nitrate + Hydroquinone <=> Nitrite + Quinone + H2O (R09497, EC 1.7.5.1). Catalysed by nitrate reductase / nitrite oxidoreductase, alpha subunit: narZ; nitrate reductase / nitrite oxidoreductase, beta subunit: narH; nitrate reductase gamma subunit: ACP92_18160.
Step 2: Nitrite => Ammonia. Ammonia + 3 NAD+ + 2 H2O <=> Nitrite + 3 NADH + 3 H+ (R00787, EC 1.7.1.15). Catalysed by nitrite reductase (NADH) large subunit: ACP92_14520; nitrite reductase (NADH) small subunit: ACP92_14525.

Further reactions:
* Nitrogen => Ammonia. 16 ATP + Nitrogen + 8 Reduced ferredoxin + 8 H+ + 16 H2O <=> 16 Orthophosphate + 16 ADP + 8 Oxidized ferredoxin + 2 Ammonia + Hydrogen (R05185, EC 1.18.6.1). Catalysed by nitrogenase molybdenum-iron protein alpha chain: ACP92_14280; nitrogenase iron protein NifH: nifH (ACP92_14285); nitrogenase molybdenum-iron protein beta chain: ACP92_14275.
* L-Glutamate <=> Ammonia. L-Glutamate + NAD+ + H2O <=> 2-Oxoglutarate + Ammonia + NADH + H+ (R00243, EC 1.4.1.3). Catalysed by glutamate dehydrogenase (NAD(P)+): ACP92_19240.
* L-Glutamate <=> Ammonia. L-Glutamate + NADP+ + H2O <=> 2-Oxoglutarate + Ammonia + NADPH + H+ (R00248, EC 1.4.1.13, 1.4.1.3). Catalysed by glutamate dehydrogenase (NAD(P)+): ACP92_19240; glutamate synthase (NADPH) large chain: ACP92_19575; glutamate synthase (NADPH) small chain: gltD (ACP92_19570).
* L-Glutamine => L-Glutamate. 2 L-Glutamate + NADP+ <=> L-Glutamine + 2-Oxoglutarate + NADPH + H+ (R00114, EC 1.4.1.13). Catalysed by glutamate synthase (NADPH) large chain: ACP92_19575; glutamate synthase (NADPH) small chain: gltD.
* CO2 => HCO3-. HCO3- + H+ <=> CO2 + H2O (R10092, EC 4.2.1.1). Catalysed by carbonic anhydrase: ACP92_16790.
* 2-Nitropropane => Nitrite. Ethylnitronate + Oxygen + Reduced FMN <=> Acetaldehyde + Nitrite + FMN + H2O (R00025, EC 1.13.12.16). Catalysed by nitronate monooxygenase: ACP92_17230, ACP92_17460, ACP92_23465.
* Formamide => Ammonia + Formate. Formamide + H2O <=> Formate + Ammonia (R00524, EC 3.5.1.49). Catalysed by formamidase: ACP92_13155.
* Nitroalkane => Nitrite. Nitroalkane + H2O + Oxygen <=> Aldehyde + Nitrite + Hydrogen peroxide (R10388, EC 1.7.3.1). Catalysed by nitroalkane oxidase: ACP92_04690.
* Nitroalkane => Nitrite. Nitroalkane + H2O + Oxygen <=> Ketone + Nitrite + Hydrogen peroxide (R10389, EC 1.7.3.1). Catalysed by nitroalkane oxidase: ACP92_04690.

Other genes on the map:
* ACP92_14515: MFS transporter [K02575]
* ACP92_18135: major facilitator transporter [K02575]
* ACP92_18140: nitrate/nitrite transporter NarK [K02575]
* ACP92_06050: nitrate transporter [K15576]
* ACP92_06055: nitrate ABC transporter permease [K15577]
* ACP92_06060: nitrate ABC transporter ATP-binding protein [K15578; EC 7.3.2.4]

Modules complete in this genome:
* Dissimilatory nitrate reduction, nitrate => ammonia (M00530)
* Nitrogen fixation, nitrogen => ammonia (M00175)
